L-homoserine biosynthesis in an organism or community that the file does not name
Subsystem of filtered-Reactions.tbl (DriesClose/Validation-PaRMMoSaHN), a genome-scale metabolic model of an organism or community that the file does not name. It holds 4 reactions and 4 genes.

reaction | equation | compartment | EC | gene rule | PMID
rxn00337_c0: ATP:L-aspartate 4-phosphotransferase | ATP + L-Aspartate <-> ADP + 4-Phospho-L-aspartate | cytosol | 2.7.2.4 | KMAKEL_11755 | -
rxn01643_c0: L-Aspartate-4-semialdehyde:NADP+ oxidoreductase (phosphorylating) | Phosphate + NADP + L-Aspartate4-semialdehyde <-> H+ + NADPH + 4-Phospho-L-aspartate | cytosol | 1.2.1.11 | KMAKEL_01320 | -
rxn01301_c0: L-Homoserine:NAD+ oxidoreductase | H+ + NADH + L-Aspartate4-semialdehyde -> NAD + L-Homoserine | cytosol | 1.1.1.3 | KMAKEL_11750 or KMAKEL_15745 | -
rxn01302_c0: L-Homoserine:NADP+ oxidoreductase | H+ + NADPH + L-Aspartate4-semialdehyde -> NADP + L-Homoserine | cytosol | 1.1.1.3 | KMAKEL_11750 or KMAKEL_15745 | -

Genes: KMAKEL_11755, KMAKEL_11750, KMAKEL_15745, KMAKEL_01320